Amino sugar and nucleotide sugar metabolism in Erythrobacter litoralis (strain HTCC2594)
Subsystem of Path2Models BMID000000141176, a genome-scale metabolic model of Erythrobacter litoralis (strain HTCC2594). It holds 33 reactions and 43 genes.
The model assigns no subsystems; reactions are grouped by the KEGG pathway of their KEGG reaction, so a group may be only a fragment of its pathway. Arrows are two-way because the pipeline did not curate directions.

reaction | equation | compartment | EC | gene rule | PMID
GDP-L-fucose:NADP+ 4-oxidoreductase (3,5-epimerizing) | H(+) + GDP-4-dehydro-6-deoxy-alpha-D-mannose(2-) + NADPH <-> GDP-beta-L-fucose(2-) + NADP(+) | intracellular | 1.1.1.271 | ELI_13460 or MetaCyc_GHLE_2737_MONOMER | -
UDP-N-acetylmuramate:NADP+ oxidoreductase | H(+) + UDP-N-acetyl-3-O-(1-carboxylatovinyl)-alpha-D-glucosamine + NADPH <-> NADP(+) + UDP-N-acetyl-alpha-D-muramate | intracellular | 1.1.1.158 | ELI_01805 or MetaCyc_GHLE_371_MONOMER | -
UDP-N-acetylmuramate:NADP+ oxidoreductase | H(+) + NADH(2-) + UDP-N-acetyl-3-O-(1-carboxylatovinyl)-alpha-D-glucosamine <-> UDP-N-acetyl-alpha-D-muramate + NAD(+) | intracellular | 1.1.1.158 | ELI_01805 | -
UDP-glucose:NAD+ 6-oxidoreductase | H2O + UDP-D-glucose(2-) + 2 NAD(+) <-> 3 H(+) + 2 NADH(2-) + UDP-alpha-D-glucuronate(3-) | intracellular | 1.1.1.22 | ELI_01215 or MetaCyc_GHLE_2704_MONOMER | -
UDP-N-acetyl-D-mannosamine:NAD+ 1-oxidoreductase | H2O + 2 NAD(+) + UDP-N-acetyl-alpha-D-mannosamine <-> 3 H(+) + 2 NADH(2-) + UDP-N-acetyl-alpha-D-mannosaminouronate | intracellular | 1.1.1.336 | ELI_13275 | -
UDP-N-acetyl-D-glucosamine:NAD+ 6-oxidoreductase | H2O + UDP-N-acetyl-alpha-D-glucosamine(2-) + 2 NAD(+) <-> 3 H(+) + 2 NADH(2-) + UDP-N-2-acetamido-2-deoxy-alpha-D-glucuronate | intracellular | 1.1.1.136 | ELI_13295 | -
UDP-glucuronate 4-epimerase | UDP-alpha-D-galacturonate <-> UDP-alpha-D-glucuronate(3-) | intracellular | 5.1.3.6 | ELI_13270 | -
GDP-mannose 4,6-hydro-lyase (GDP-4-dehydro-6-deoxy-D-mannose-forming) | H2O + GDP-4-dehydro-6-deoxy-alpha-D-mannose(2-) <-> GDP-alpha-D-mannose | intracellular | 4.2.1.47 | ELI_13420 or MetaCyc_GHLE_2729_MONOMER | -
GTP:alpha-D-mannose-1-phosphate guanylyltransferase | H(+) + GTP + alpha-D-mannose 1-phosphate(2-) <-> diphosphate(3-) + GDP-alpha-D-mannose | intracellular | 2.7.7.13 | ELI_13430 or MetaCyc_GHLE_2731_MONOMER | -
GDP:D-mannose-1-phosphate guanylyltransferase | H(+) + GDP-alpha-D-mannose + phosphate <-> H(+) + GDP(2-) + alpha-D-mannose 1-phosphate(2-) | intracellular | 2.7.7.22 | ELI_13430 | -
D-mannose 6-phosphate 1,6-phosphomutase | alpha-D-mannose 1-phosphate(2-) <-> D-mannopyranose 6-phosphate(2-) | intracellular | 5.4.2.8 | ELI_13715 or MetaCyc_GHLE_2504_MONOMER | -
Protein-N(pai)-phosphohistidine:sugar N(pai)-phosphotransferase | 2 H(+) + D-mannopyranose 6-phosphate(2-) + Protein histidine <-> D-mannopyranose + Protein N(pi)-phospho-L-histidine | intracellular | 2.7.1.69 | ELI_02115 | -
ATP:D-mannose 6-phosphotransferase | H(+) + D-mannopyranose 6-phosphate(2-) + ADP <-> D-mannopyranose + ATP | intracellular | 2.7.1.1, 2.7.1.7 | ELI_02115 | -
D-mannose-6-phosphate aldose-ketose-isomerase | beta-D-fructofuranose 6-phosphate(2-) <-> D-mannopyranose 6-phosphate(2-) | intracellular | 5.3.1.8 | ELI_13425 or ELI_13430 or MetaCyc_GHLE_2730_MONOMER | -
UTP:alpha-D-glucose-1-phosphate uridylyltransferase | H(+) + diphosphate(3-) + UDP-D-glucose(2-) <-> H(+) + UTP (3-) + alpha-D-glucose 1-phosphate(2-) | intracellular | 2.7.7.9 | ELI_12310 or MetaCyc_GHLE_2504_MONOMER | -
UDP-glucose:alpha-D-galactose-1-phosphate uridylyltransferase | alpha-D-galactose 1-phosphate(2-) + UDP-D-glucose(2-) <-> alpha-D-glucose 1-phosphate(2-) + UDP-alpha-D-galactose | intracellular | 2.7.7.12 | ELI_03505 or MetaCyc_GHLE_717_MONOMER | -
alpha-D-Glucose 1-phosphate 1,6-phosphomutase | alpha-D-glucose 6-phosphate(2-) <-> alpha-D-glucose 1-phosphate(2-) | intracellular | 5.4.2.10, 5.4.2.2, 5.4.2.5, 5.4.2.6, 5.4.2.8 | MetaCyc_GHLE_2790_MONOMER | -
UDP-glucose 4-epimerase | UDP-D-glucose(2-) <-> UDP-alpha-D-galactose | intracellular | 5.1.3.2 | ELI_10930 or MetaCyc_GHLE_2224_MONOMER | -
UTP:alpha-D-galactose-1-phosphate uridylyltransferase | H(+) + diphosphate(3-) + UDP-alpha-D-galactose <-> H(+) + UTP (3-) + alpha-D-galactose 1-phosphate(2-) | intracellular | 2.7.7.10 | ELI_03505 or MetaCyc_GHLE_717_MONOMER | -
ATP:D-galactose 1-phosphotransferase | H(+) + alpha-D-galactose 1-phosphate(2-) + ADP <-> ATP + D-galactopyranose | intracellular | 2.7.1.6 | ELI_03500 | -
UTP:N-acetyl-alpha-D-glucosamine-1-phosphate uridylyltransferase | H(+) + diphosphate(3-) + UDP-N-acetyl-alpha-D-glucosamine(2-) <-> H(+) + UTP (3-) + N-acetyl-alpha-D-glucosamine 1-phosphate(2-) | intracellular | 2.7.7.23 | ELI_08815 or MetaCyc_GHLE_1796_MONOMER | -
Acetyl-CoA:D-glucosamine-1-phosphate N-acetyltransferase | H(+) + CoA + N-acetyl-alpha-D-glucosamine 1-phosphate(2-) <-> acetyl-CoA(4-) + alpha-D-glucosamine 1-phosphate(1-) | intracellular | 2.3.1.157 | ELI_08815 or MetaCyc_GHLE_1796_MONOMER | -
D-Glucosamine 1-phosphate 1,6-phosphomutase | alpha-D-glucosamine 1-phosphate(1-) <-> 2-ammonio-2-deoxy-D-glucopyranose 6-phosphate(1-) | intracellular | 5.4.2.10, 5.4.2.2 | ELI_10245 or MetaCyc_GHLE_2086_MONOMER | -
L-glutamine:D-fructose-6-phosphate isomerase (deaminating) | L-glutamine zwitterion + beta-D-fructofuranose 6-phosphate(2-) <-> 2-ammonio-2-deoxy-D-glucopyranose 6-phosphate(1-) + L-glutamate | intracellular | 2.6.1.16 | ELI_02430 or ELI_10580 or MetaCyc_GHLE_498_MONOMER | -
D-glucosamine-6-phosphate aminohydrolase (ketol isomerizing) | H2O + 2-ammonio-2-deoxy-D-glucopyranose 6-phosphate(1-) <-> NH4(+) + beta-D-fructofuranose 6-phosphate(2-) | intracellular | 3.5.99.6 | ELI_10580 or ELI_02430 | -
alpha-D-Glucose 6-phosphate ketol-isomerase | beta-D-fructofuranose 6-phosphate(2-) <-> alpha-D-glucose 6-phosphate(2-) | intracellular | 5.3.1.9 | ELI_04850 or MetaCyc_GHLE_991_MONOMER | -
ATP:alpha-D-glucose 6-phosphotransferase | H(+) + alpha-D-glucose 6-phosphate(2-) + ADP <-> ATP + alpha-D-glucose | intracellular | 2.7.1.1, 2.7.1.2 | ELI_00535 | -
Polyphosphate:D-glucose 6-phosphotransferase | an oligophosphate + alpha-D-glucose <-> an oligophosphate + alpha-D-glucose 6-phosphate(2-) | intracellular | 2.7.1.63 | ELI_00535 | -
ATP:D-fructose 6-phosphotransferase | H(+) + ADP + beta-D-fructofuranose 6-phosphate(2-) <-> beta-D-fructofuranose + ATP | intracellular | 2.7.1.1, 2.7.1.4 | ELI_00790 or ELI_04230 or MetaCyc_GHLE_867_MONOMER | -
UDP-N-acetyl-D-glucosamine 2-epimerase | H2O + UDP-N-acetyl-alpha-D-glucosamine(2-) <-> H(+) + UDP + N-acetyl-alpha-D-mannosamine | intracellular | 3.2.1.-, 3.2.1.183, 5.1.3.14 | ELI_13265 or MetaCyc_GHLE_2698_MONOMER | -
UDP-N-acetyl-D-glucosamine 2-epimerase | UDP-N-acetyl-alpha-D-glucosamine(2-) <-> UDP-N-acetyl-alpha-D-mannosamine | intracellular | 5.1.3.14 | ELI_13265 or MetaCyc_GHLE_2698_MONOMER | -
Phosphoenolpyruvate:UDP-N-acetyl-D-glucosamine 1-carboxyvinyl-transferase | UDP-N-acetyl-alpha-D-glucosamine(2-) + phosphoenolpyruvate <-> UDP-N-acetyl-3-O-(1-carboxylatovinyl)-alpha-D-glucosamine + phosphate | intracellular | 2.5.1.7 | ELI_12305 or MetaCyc_GHLE_2503_MONOMER | -
chitobiose N-acetylglucosaminohydrolase | N,N'-diacetylchitobiose + H2O <-> 2 N-acetyl-D-glucosamine | intracellular | 3.2.1.52 | ELI_01580 | -